Cardiolipin Biosynthesis CL(8:0/8:0/21:0/i-24:0) (SMP0346118)

Organism: Mus musculus
Category: Metabolite Pathway / Metabolic

Summary:
Cardiolipin (CL) is an important component of the inner mitochondrial membrane where it constitutes about 20% of the total lipid composition. It is essential for the optimal function of numerous enzymes that are involved in mitochondrial energy metabolism (Wikipedia). Cardiolipin biosynthesis occurs mainly in the mitochondria, but there also exists an alternative synthesis route for CDP-diacylglycerol that takes place in the endoplasmic reticulum. This second route may supplement this pathway. All membrane-localized enzymes are coloured dark green in the image. First, dihydroxyacetone phosphate (or glycerone phosphate) from glycolysis is used by the cytosolic enzyme glycerol-3-phosphate dehydrogenase [NAD(+)] to synthesize sn-glycerol 3-phosphate. Second, the mitochondrial outer membrane enzyme glycerol-3-phosphate acyltransferase esterifies an acyl-group to the sn-1 position of sn-glycerol 3-phosphate to form 1-acyl-sn-glycerol 3-phosphate (lysophosphatidic acid or LPA). Third, the enzyme 1-acyl-sn-glycerol-3-phosphate acyltransferase converts LPA into phosphatidic acid (PA or 1,2-diacyl-sn-glycerol 3-phosphate) by esterifying an acyl-group to the sn-2 position of the glycerol backbone. PA is then transferred to the inner mitochondrial membrane to continue cardiolipin synthesis. Fourth, magnesium-dependent phosphatidate cytidylyltransferase catalyzes the conversion of PA into CDP-diacylglycerol. Fifth, CDP-diacylglycerol--glycerol-3-phosphate 3-phosphatidyltransferase synthesizes phosphatidylglycerophosphate (PGP). Sixth, phosphatidylglycerophosphatase and protein-tyrosine phosphatase dephosphorylates PGP to form phosphatidylglycerol (PG). Last, cardiolipin synthase catalyzes the synthesis of cardiolipin by transferring a phosphatidyl group from a second CDP-diacylglycerol to PG. It requires a divalent metal cation cofactor.

References:
PMID 3027100, PMID 3755721, PMID 3015943, PMID 1721057, PMID 16682971, PMID 16141072